Pathway: Glutathione metabolism - Burkholderia mallei FMH 23344
KEGG pathway bmaf00480
Organism: Burkholderia mallei FMH 23344 (Prokaryotes > Bacteria > Betaproteobacteria > Burkholderia)
Projected from a reference pathway through KEGG orthologs, so not all of it need apply to this organism.
Class: Metabolism > Metabolism of other amino acids

Glutathione biosynthesis, glutamate => glutathione (module M00118, complete in this genome)
1) L-Glutamate => gamma-L-Glutamyl-L-cysteine. ATP + L-Glutamate + L-Cysteine <=> ADP + Orthophosphate + gamma-L-Glutamyl-L-cysteine (R00894, EC 6.3.2.2). Catalysed by glutamate---cysteine ligase: gshA (DM51_3097), gshA (DM51_2809); glutamate---cysteine ligase / carboxylate-amine ligase: DM51_2531.
2) gamma-L-Glutamyl-L-cysteine => Glutathione. ATP + gamma-L-Glutamyl-L-cysteine + Glycine <=> ADP + Orthophosphate + Glutathione (R00497, EC 6.3.2.3). Catalysed by glutathione synthase: gshB (DM51_2808).

Further reactions
  5-Oxoproline => L-Glutamate. ATP + 5-Oxoproline + 2 H2O <=> ADP + Orthophosphate + L-Glutamate (R00251, EC 3.5.2.9). Catalysed by 5-oxoprolinase (ATP-hydrolysing) subunit A: DM51_2906, DM51_3571; 5-oxoprolinase (ATP-hydrolysing) subunit B: DM51_2908; 5-oxoprolinase (ATP-hydrolysing) subunit C: DM51_2907.
  NADPH + Glutathione disulfide => NADP+ + Glutathione. 2 Glutathione + NADP+ <=> Glutathione disulfide + NADPH + H+ (R00115, EC 1.8.1.7). Catalysed by glutathione reductase (NADPH): gor (DM51_2953).
  Glutathione => Glutathione disulfide. Hydrogen peroxide + 2 Glutathione <=> Glutathione disulfide + 2 H2O (R00274, EC 1.11.1.9). Catalysed by glutathione peroxidase: DM51_1271.
  Glutathione => Cys-Gly + L-Glutamate. Glutathione + H2O <=> Cys-Gly + L-Glutamate (R00494, EC 3.4.19.13). Catalysed by gamma-glutamyltranspeptidase / glutathione hydrolase: DM51_47, ggt (DM51_2831), ggt (DM51_4678).
  Cys-Gly => Glycine + L-Cysteine. Cys-Gly + H2O <=> L-Cysteine + Glycine (R00899, EC 3.4.11.1, 3.4.11.2). Catalysed by leucyl aminopeptidase: DM51_446; aminopeptidase N: pepN (DM51_256), DM51_2436.
  Glutathione + L-Amino acid => (5-L-Glutamyl)-L-amino acid + Cys-Gly. Glutathione + L-Amino acid <=> Cys-Gly + (5-L-Glutamyl)-L-amino acid (R01262, EC 2.3.2.2). Catalysed by gamma-glutamyltranspeptidase / glutathione hydrolase: DM51_47, ggt.
  RX + Glutathione => R-S-Glutathione. RX + Glutathione <=> Halide + R-S-Glutathione (R03522, EC 2.5.1.18). Catalysed by glutathione S-transferase: DM51_383, DM51_2002, DM51_3792, DM51_3872, DM51_4524, DM51_1480, DM51_2913.
  R-S-Glutathione => R-S-Cysteinylglycine + L-Glutamate. R-S-Glutathione + H2O <=> R-S-Cysteinylglycine + L-Glutamate (R03916, EC 2.3.2.2). Catalysed by gamma-glutamyltranspeptidase / glutathione hydrolase: DM51_47, ggt.
  R-S-Cysteinylglycine => S-Substituted L-cysteine + Glycine. R-S-Cysteinylglycine + H2O <=> S-Substituted L-cysteine + Glycine (R04951, EC 3.4.11.1, 3.4.11.2). Catalysed by leucyl aminopeptidase: DM51_446; aminopeptidase N: pepN, DM51_2436.
  Glutathione <=> Cys-Gly + 5-Oxoproline (R11861, EC 4.3.2.7). Catalysed by glutathione-specific gamma-glutamylcyclotransferase: DM51_26.
  Glutathione => Glutathione disulfide. 2 Glutathione + ROOH <=> Glutathione disulfide + H2O + ROH (R12578, EC 1.11.1.27). Catalysed by glutaredoxin/glutathione-dependent peroxiredoxin: DM51_2180.
  NADP+ => NADPH. Isocitrate + NADP+ <=> 2-Oxoglutarate + CO2 + NADPH + H+ (R00267, EC 1.1.1.42). Catalysed by isocitrate dehydrogenase: icd (DM51_276).
  NADP+ => NADPH. 6-Phospho-D-gluconate + NADP+ <=> D-Ribulose 5-phosphate + CO2 + NADPH + H+ (R01528, EC 1.1.1.44). Catalysed by 6-phosphogluconate dehydrogenase: gnd (DM51_4142).
  NADP+ => NADPH. beta-D-Glucose 6-phosphate + NADP+ <=> D-Glucono-1,5-lactone 6-phosphate + NADPH + H+ (R02736, EC 1.1.1.363, 1.1.1.49). Catalysed by glucose-6-phosphate 1-dehydrogenase: zwf (DM51_1786).
  Putrescine => Spermidine. S-Adenosylmethioninamine + Putrescine <=> 5'-Methylthioadenosine + Spermidine (R01920, EC 2.5.1.16). Catalysed by spermidine synthase: DM51_2106.
  Cadaverine => Aminopropylcadaverine. S-Adenosylmethioninamine + Cadaverine <=> 5'-Methylthioadenosine + Aminopropylcadaverine (R08359, EC 2.5.1.16). Catalysed by spermidine synthase: DM51_2106.

Modules complete in this genome
  Glutathione biosynthesis, glutamate => glutathione (M00118)
